Butanoate metabolism in Roseburia intestinalis
Subsystem of Roseburia intestinalis L1-82 (danielriosgarza/hungerGamesModel), a genome-scale metabolic model of Roseburia intestinalis. It holds 6 reactions and 9 genes.

reaction | equation | compartment | EC | gene rule | PMID
acyl-CoA dehydrogenase (butanoyl-CoA) | crotonoyl-CoA(4-) + proton + Nicotinamide adenine dinucleotide - reduced -> Butanoyl-CoA + Nicotinamide adenine dinucleotide | cytoplasm | - | 536231.75.peg.665 | -
Butyryl-CoA:acetate CoA-transferase | acetate + Butanoyl-CoA -> Acetyl-CoA + butyrate | cytoplasm | - | 536231.75.peg.425 | -
Conversion of crotonoyl-CoA to butyryl-CoA by Bcd-Etf complex | crotonoyl-CoA(4-) + Oxidized ferredoxin + 2 proton + 2 Nicotinamide adenine dinucleotide - reduced <-> Butanoyl-CoA + Reduced ferredoxin + 2 Nicotinamide adenine dinucleotide | cytoplasm | - | - | -
Ferredoxin:NAD oxidoreductase, generating a proton motive force | Reduced ferredoxin [cytoplasm] + Nicotinamide adenine dinucleotide [cytoplasm] <-> Oxidized ferredoxin [cytoplasm] + proton [extracellular] + Nicotinamide adenine dinucleotide - reduced [cytoplasm] | several | - | 536231.75.peg.2207 and 536231.75.peg.2208 and 536231.75.peg.2209 and 536231.75.peg.2210 and 536231.75.peg.2211 and 536231.75.peg.2212 | -
acetoacetyl-CoA reductase reversible | Acetoacetyl-CoA + proton + Nicotinamide adenine dinucleotide phosphate - reduced -> (S)-3-hydroxybutanoyl-CoA(4-) + Nicotinamide adenine dinucleotide phosphate | cytoplasm | - | 536231.75.peg.664 | -
(S)-3-Hydroxybutanoyl-coa[c] 3-epimerase | (S)-3-hydroxybutanoyl-CoA(4-) <-> (R)-3-hydroxybutanoyl-CoA(4-) | cytoplasm | - | - | -